One subsystem of SRR22360819_bin.26 (ParkinsonLab/Chicken_microbiome), a genome-scale metabolic model of an organism or community that the file does not name: 17 reactions and 2 genes.

1. Ethanol:NAD+ oxidoreductase, EC 1.1.1.1
   NAD + Ethanol ⇌ H+ + NADH + Acetaldehyde  (cytosol)
   Genes: k141_183507_22825_21692
   KEGG R00754; MetaNetX MNXR95725

2. Glycerol:NAD+ oxidoreductase, EC 1.1.1.1
   NAD + Glycerol ⇌ H+ + NADH + D-Glyceraldehyde  (cytosol)
   Genes: k141_105452_2520_1633 or k141_183507_22825_21692
   KEGG R01036; MetaNetX MNXR95709

3. Retinol:NAD+ oxidoreductase, EC 1.1.1.1
   NAD + Retinol ⇌ H+ + NADH + Retinal  (cytosol)
   Genes: k141_183507_22825_21692
   KEGG R02124; MetaNetX MNXR103439

4. Propane-1,3-diol:NAD+ 1-oxidoreductase, EC 1.1.1.202
   H+ + NADH + Propanal ⇌ NAD + Optal  (cytosol)
   Genes: k141_183507_22825_21692
   KEGG R02377; MetaNetX MNXR95727

5. Phenylethylalcohol:NAD+ oxidoreductase, EC 1.1.1.1
   NAD + 2-phenylethanol ⇌ H+ + NADH + alpha-Tolualdehyde  (cytosol)
   Genes: k141_183507_22825_21692
   KEGG R02611; MetaNetX MNXR95722

6. 4-Hydroxyphenylethanol:NAD+ oxidoreductase, EC 1.1.1.1
   NAD + Tyrosol ⇌ H+ + NADH + 4-Hydroxyphenylacetaldehyde  (cytosol)
   Genes: k141_183507_22825_21692
   KEGG R04304; MetaNetX MNXR108795

7. rxn03282, EC 1.1.1.1
   NAD + 5beta-Cholestane-3alpha,7alpha,26-triol ⇌ H+ + NADH + 3alpha,7alpha-Dihydroxy-5beta-cholestan-26-al  (cytosol)
   Genes: k141_183507_22825_21692
   KEGG R04805; MetaNetX MNXR109129

8. 3,4-Dihydroxyphenylethyleneglycol:NAD+ oxidoreductase, EC 1.1.1.1
   NAD + 3,4-Dihydroxyphenylethyleneglycol ⇌ H+ + NADH + 3,4-Dihydroxymandelaldehyde  (cytosol)
   Genes: k141_183507_22825_21692
   KEGG R04880; MetaNetX MNXR94833

9. 3-Methylbutanol:NAD(P) oxidoreductase, EC 1.1.1.1
   NAD + Isoamyl alcohol ⇌ H+ + NADH + 3-Methylbutanal  (cytosol)
   Genes: k141_183507_22825_21692
   MetaNetX MNXR95720

10. 1-hydroxymethylnaphthalene:NAD+ oxidoreductase, EC 1.1.1.1
   NAD + 1-Naphthalenemethanol ⇌ H+ + NADH + 1-Naphthaldehyde  (cytosol)
   Genes: k141_183507_22825_21692
   KEGG R06917; MetaNetX MNXR110642

11. (2-naphthyl)methanol:NAD+ oxidoreductase, EC 1.1.1.1
   NAD + (2-Naphthyl)methanol ⇌ H+ + NADH + 2-Naphthaldehyde  (cytosol)
   Genes: k141_183507_22825_21692
   KEGG R06927; MetaNetX MNXR110652

12. Trichloroethanol:NAD+ oxidoreductase, EC 1.1.1.1
   H+ + NADH + Chloral hydrate → H2O + NAD + Trichloroethanol  (cytosol)
   Genes: k141_183507_22825_21692
   KEGG R07105; MetaNetX MNXR110813

13. alcophosphamide:NAD+ oxidoreductase, EC 1.1.1.1
   H+ + NADH + Aldophosphamide ⇌ NAD + Alcophosphamide  (cytosol)
   Genes: k141_183507_22825_21692
   KEGG R08281; MetaNetX MNXR111836

14. 2-phenyl-1,3-propanediol monocarbamate:NAD+ oxidoreductase, EC 1.1.1.1
   NAD + 2-Phenyl-1,3-propanediol monocarbamate ⇌ H+ + NADH + 3-Carbamoyl-2-phenylpropionaldehyde  (cytosol)
   Genes: k141_183507_22825_21692
   KEGG R08306; MetaNetX MNXR111858

15. 4-hydroxy-5-phenyltetrahydro-1,3-oxazin-2-one:NAD+ oxidoreductase, EC 1.1.1.1
   NAD + 4-Hydroxy-5-phenyltetrahydro-1,3-oxazin-2-one ⇌ H+ + NADH + 5-Phenyl-1,3-oxazinane-2,4-dione  (cytosol)
   Genes: k141_183507_22825_21692
   KEGG R08310; MetaNetX MNXR111862

16. trans-3-Chloro-2-propene-1-ol:NAD+ oxidoreductase, EC 1.1.1.1
   NAD + trans-3-Chloro-2-propene-1-ol ⇌ H+ + NADH + 3-Chloroallyl aldehyde  (cytosol)
   Genes: k141_183507_22825_21692
   KEGG R05233; MetaNetX MNXR109409

17. cis-3-Chloro-2-propene-1-ol:NAD+ oxidoreductase, EC 1.1.1.1
   NAD + cis-3-Chloro-2-propene-1-ol ⇌ H+ + NADH + cis-3-Chloroallyl aldehyde  (cytosol)
   Genes: k141_183507_22825_21692
   KEGG R05234; MetaNetX MNXR109410

Subsystem: ethanolamine utilization